Cardiolipin Biosynthesis CL(12:0/12:0/22:1(9Z)/24:1(9Z)) (PW006106)

Organism: Saccharomyces cerevisiae S288C
Source: YMDB

Reactions of these enzymes among the pathway's metabolites
1. PA(12:0/12:0) + Hydrogen Ion + Cytidine triphosphate => Pyrophosphate + CDP-DG(12:0/12:0); enzyme: Phosphatidate cytidylyltransferase (CDS1), Phosphatidate cytidylyltransferase, mitochondrial (TAM41)
2. CDP-DG(12:0/12:0) + Glycerol 3-phosphate => PGP(12:0/12:0) + Hydrogen Ion + Cytidine monophosphate; enzyme: CDP-diacylglycerol--glycerol-3-phosphate 3-phosphatidyltransferase (PGS1)
3. PGP(12:0/12:0) + Water => Phosphate + PG(12:0/12:0); enzyme: Phosphatidylglycerophosphatase GEP4, mitochondrial (GEP4)
4. PG(12:0/12:0) + CDP-DG(22:1(9Z)/24:1(9Z)) => Cytidine monophosphate + Hydrogen Ion + CL(12:0/12:0/22:1(9Z)/24:1(9Z)); enzyme: Cardiolipin synthase (CRD1)
5. CL(12:0/12:0/22:1(9Z)/24:1(9Z)) => 1-MLCL(0:0/16:0/16:0/16:0); enzyme: Cld1p (N1P9W4)
6. 2-MLCL(16:0/16:0/16:0/0:0) => CL(12:0/12:0/22:1(9Z)/24:1(9Z)); enzyme: Taz1p (N1NWI7)

Proteins
Probable 1-acyl-sn-glycerol-3-phosphate acyltransferase (SLC1, YDL052C, P33333); Glycerol-3-phosphate O-acyltransferase 1 (GPT1, YBL011W, P32784); Glycerol-3-phosphate O-acyltransferase 2 (GPT2, YKR067W, P36148); Lysophospholipid acyltransferase (ALE1, YOR175C, Q08548); CDP-diacylglycerol--glycerol-3-phosphate 3-phosphatidyltransferase (PGS1, YCL004W, P25578); Phosphatidate cytidylyltransferase (CDS1, YBR029C, P38221); Cardiolipin synthase (CRD1, YDL142C, Q07560); Lipase 5 (TGL5, YOR081C, Q12043); Lipase 4 (TGL4, YKR089C, P36165); Phosphatidylglycerophosphatase GEP4, mitochondrial (GEP4, YHR100C, P38812); Taz1p (N1NWI7); Cld1p (N1P9W4); Mitochondrial distribution and morphology protein 35 (MDM35, YKL053C-A, O60200); Mitochondrial distribution and morphology protein 10 (MDM10, YAL010C, P18409); Maintenance of mitochondrial morphology protein 1 (MMM1, YLL006W, P41800); Mitochondrial distribution and morphology protein 34 (MDM34, YGL219C, P53083); Phosphatidate cytidylyltransferase, mitochondrial (TAM41, YGR046W, P53230); Protein UPS1, mitochondrial (UPS1, YLR193C, Q05776); Lysophosphatidic acid:oleoyl-CoA acyltransferase 1 (LOA1, YPR139C, Q06508); Mitochondrial distribution and morphology protein 12 (MDM12, YOL009C, Q92328)

Metabolites
Coenzyme A; Glycerol 3-phosphate; Pyrophosphate; LPA(16:0/0:0); Cytidine triphosphate; Palmityl-CoA; Dihydroxyacetone phosphate; Cytidine monophosphate; NADPH; NADP; hexadec-2-enoyl-CoA; palmitoyl-CoA; hydron; water; phosphate; PA(16:0/16:1(9Z)); CL(12:0/12:0/22:1(9Z)/24:1(9Z)); 1-MLCL(0:0/16:0/16:0/16:0); 2-MLCL(16:0/16:0/16:0/0:0); CDP-DG(12:0/12:0); CDP-DG(22:1(9Z)/24:1(9Z)); PA(12:0/12:0); PG(12:0/12:0); Glycerone phosphate; PGP(12:0/12:0)